# Nucleotide metabolism - Xanthomonas tesorieronis
KEGG pathway xts01232
Organism: Xanthomonas tesorieronis (Prokaryotes > Bacteria > other Gammaproteobacteria > Xanthomonas)
Projected from a reference pathway through KEGG orthologs, so not all of it need apply to this organism.
Only part of this genome's gene assignments is listed here.
Class: Pathway map

Guanine ribonucleotide biosynthesis, IMP => GDP,GTP (module M00050, complete in this genome):
(1) IMP => Xanthosine 5'-phosphate. IMP + NAD+ + H2O <=> Xanthosine 5'-phosphate + NADH + H+ (R01130, EC 1.1.1.205). Catalysed by IMP dehydrogenase: guaB (AB3X08_10650).
(2) Xanthosine 5'-phosphate => GMP. ATP + Xanthosine 5'-phosphate + Ammonia <=> AMP + Diphosphate + GMP (R01230, EC 6.3.5.2). Catalysed by GMP synthase (glutamine-hydrolysing): guaA (AB3X08_10655), AB3X08_22360. Alternatively: ATP + Xanthosine 5'-phosphate + L-Glutamine + H2O <=> AMP + Diphosphate + GMP + L-Glutamate (R01231, EC 6.3.5.2). Catalysed by GMP synthase (glutamine-hydrolysing): guaA, AB3X08_22360.
(3) GMP <=> GDP. ATP + GMP <=> ADP + GDP (R00332, EC 2.7.4.8). Catalysed by guanylate kinase: gmk (AB3X08_04900).
(4) GDP <=> GTP. ATP + GDP <=> ADP + GTP (R00330, EC 2.7.4.6). Catalysed by nucleoside-diphosphate kinase: ndk (AB3X08_10580).

Pyrimidine deoxyribonucleotide biosynthesis, UDP => dTTP (module M00938, complete in this genome):
(1) UDP <=> dUDP. Reaction R02018.
(2) dUDP <=> dUTP. ATP + dUDP <=> ADP + dUTP (R02331, EC 2.7.4.6). Catalysed by nucleoside-diphosphate kinase: ndk.
(3) dUTP => dUMP. dUTP + H2O <=> dUMP + Diphosphate (R02100, EC 3.6.1.23). Catalysed by dUTP diphosphatase: dut (AB3X08_02395).
(4) dUMP => dTMP. Reaction R02101 or R06613.
(5) dTMP => dTDP. ATP + dTMP <=> ADP + dTDP (R02094, EC 2.7.4.9). Catalysed by dTMP kinase: tmk (AB3X08_16225).
(6) dTDP <=> dTTP. ATP + dTDP <=> ADP + dTTP (R02093, EC 2.7.4.6). Catalysed by nucleoside-diphosphate kinase: ndk.

Adenine ribonucleotide biosynthesis, IMP => ADP,ATP (module M00049, complete in this genome):
(1) IMP => N6-(1,2-Dicarboxyethyl)-AMP. Reaction R01135.
(2) N6-(1,2-Dicarboxyethyl)-AMP => AMP. N6-(1,2-Dicarboxyethyl)-AMP <=> Fumarate + AMP (R01083, EC 4.3.2.2). Catalysed by adenylosuccinate lyase: purB (AB3X08_09970).
(3) AMP <=> ADP. Reaction R00127 or R00333.
(4) ADP <=> ATP. ATP + NDP <=> ADP + Nucleoside triphosphate (R00331, EC 2.7.4.6). Catalysed by nucleoside-diphosphate kinase: ndk.

Adenine ribonucleotide degradation, AMP => Urate (module M00958, partly present):
(1) AMP => IMP. Reaction R00181.
(2) IMP => Inosine. IMP + H2O <=> Inosine + Orthophosphate (R01126, EC 3.1.3.5). Catalysed by 5'/3'-nucleotidase: surE (AB3X08_12615).
(3) From the substrate of step 1: AMP => Adenosine. AMP + H2O <=> Adenosine + Orthophosphate (R00183, EC 3.1.3.5). Catalysed by 5'/3'-nucleotidase: surE.
(4) Adenosine => Inosine. Adenosine + H2O <=> Inosine + Ammonia (R01560, EC 3.5.4.4). Catalysed by purine-nucleoside/S-methyl-5'-thioadenosine phosphorylase / adenosine deaminase: pgeF (AB3X08_05785).
(5) Inosine <=> Hypoxanthine. Inosine + Orthophosphate <=> Hypoxanthine + alpha-D-Ribose 1-phosphate (R01863, EC 2.4.2.1). Catalysed by purine-nucleoside/S-methyl-5'-thioadenosine phosphorylase / adenosine deaminase: pgeF.
(6) Hypoxanthine => Xanthine. Hypoxanthine + NAD+ + H2O <=> Xanthine + NADH + H+ (R01768, EC 1.17.1.4). Catalysed by xanthine dehydrogenase YagR molybdenum-binding subunit: AB3X08_07855.
(7) Xanthine => Urate. Xanthine + NAD+ + H2O <=> Urate + NADH + H+ (R02103, EC 1.17.1.4). Catalysed by xanthine dehydrogenase YagR molybdenum-binding subunit: AB3X08_07855.

Deoxyribonucleotide biosynthesis, ADP/GDP/CDP/UDP => dATP/dGTP/dCTP/dUTP (module M00053, partly present):
(1) ADP => dADP. Reaction R02017.
(2) dADP <=> dATP. ATP + dADP <=> ADP + dATP (R01137, EC 2.7.4.6). Catalysed by nucleoside-diphosphate kinase: ndk.
(3) New starting compound: GDP => dGDP. Reaction R02019.
(4) dGDP <=> dGTP. ATP + dGDP <=> ADP + dGTP (R01857, EC 2.7.4.6). Catalysed by nucleoside-diphosphate kinase: ndk.
(5) New starting compound: CDP => dCDP. Reaction R02024.
(6) dCDP <=> dCTP. ATP + dCDP <=> ADP + dCTP (R02326, EC 2.7.4.6). Catalysed by nucleoside-diphosphate kinase: ndk.
(7) New starting compound: UDP <=> dUDP. Reaction R02018.
(8) dUDP <=> dUTP. Reaction R02331 (ndk), as in step 2 of module M00938.

Pyrimidine ribonucleotide biosynthesis, UMP => UDP/UTP,CDP/CTP (module M00052, partly present):
(1) UMP <=> UDP. ATP + UMP <=> ADP + UDP (R00158, EC 2.7.4.22). Catalysed by uridylate kinase: pyrH (AB3X08_08220).
(2) UDP <=> UTP. ATP + UDP <=> ADP + UTP (R00156, EC 2.7.4.6). Catalysed by nucleoside-diphosphate kinase: ndk.
(3) UTP => CTP. Reaction R00571 or R00573.
(4) CTP <=> CDP. ATP + CDP <=> ADP + CTP (R00570, EC 2.7.4.6). Catalysed by nucleoside-diphosphate kinase: ndk.

Guanine ribonucleotide degradation, GMP => Urate (module M00959, partly present):
(1) GMP => Guanosine. GMP + H2O <=> Guanosine + Orthophosphate (R01227, EC 3.1.3.5). Catalysed by 5'/3'-nucleotidase: surE.
(2) Guanosine <=> Guanine. Guanosine + Orthophosphate <=> Guanine + alpha-D-Ribose 1-phosphate (R02147, EC 2.4.2.1). Catalysed by purine-nucleoside/S-methyl-5'-thioadenosine phosphorylase / adenosine deaminase: pgeF.
(3) Guanine => Xanthine. Reaction R01676.
(4) Xanthine => Urate. Reaction R02103 (AB3X08_07855), as in step 7 of module M00958.

Further reactions:
  AMP => Adenine. AMP + H2O <=> Adenine + D-Ribose 5-phosphate (R00182, EC 3.2.2.4). Catalysed by pyrimidine/purine-5'-nucleotide nucleosidase: ppnN (AB3X08_08985).
  Hypoxanthine => IMP. IMP + Diphosphate <=> Hypoxanthine + 5-Phospho-alpha-D-ribose 1-diphosphate (R01132, EC 2.4.2.8). Catalysed by hypoxanthine phosphoribosyltransferase: AB3X08_14970.
  dGMP => Deoxyguanosine. dGMP + H2O <=> Deoxyguanosine + Orthophosphate (R01968, EC 3.1.3.5). Catalysed by 5'/3'-nucleotidase: surE.
  Guanine => GMP. GMP + Diphosphate <=> Guanine + 5-Phospho-alpha-D-ribose 1-diphosphate (R01229, EC 2.4.2.8). Catalysed by hypoxanthine phosphoribosyltransferase: AB3X08_14970.
  dGMP <=> dGDP. ATP + dGMP <=> ADP + dGDP (R02090, EC 2.7.4.8). Catalysed by guanylate kinase: gmk.
  CMP => Cytosine. CMP + H2O <=> Cytosine + D-Ribose 5-phosphate (R00510, EC 3.2.2.10). Catalysed by pyrimidine/purine-5'-nucleotide nucleosidase: ppnN.
  Cytosine => Uracil. Cytosine + H2O <=> Uracil + Ammonia (R00974, EC 3.5.4.1). Catalysed by cytosine/creatinine deaminase: AB3X08_03680.
  Uracil => UMP. UMP + Diphosphate <=> Uracil + 5-Phospho-alpha-D-ribose 1-diphosphate (R00966, EC 2.4.2.9). Catalysed by uracil phosphoribosyltransferase: upp (AB3X08_13675).
  UMP => Uridine. UMP + H2O <=> Uridine + Orthophosphate (R00963, EC 3.1.3.5, 3.1.3.-). Catalysed by 5'/3'-nucleotidase: surE; pyrimidine 5'-nucleotidase: yjjG (AB3X08_21905).
  UMP => Uracil. UMP + H2O <=> Uracil + D-Ribose 5-phosphate (R12955, EC 3.2.2.10). Catalysed by pyrimidine/purine-5'-nucleotide nucleosidase: ppnN.
  CMP => Cytidine. CMP + H2O <=> Cytidine + Orthophosphate (R00511, EC 3.1.3.5, 3.1.3.-). Catalysed by 5'/3'-nucleotidase: surE; pyrimidine 5'-nucleotidase: yjjG.
  CMP <=> CDP. ATP + CMP <=> ADP + CDP (R00512, EC 2.7.4.25). Catalysed by CMP/dCMP kinase: cmk (AB3X08_10525).
  dUMP => dUDP. ATP + dUMP <=> ADP + dUDP (R02098, EC 2.7.4.9). Catalysed by dTMP kinase: tmk.
  dUMP => Deoxyuridine. dUMP + H2O <=> Deoxyuridine + Orthophosphate (R02102, EC 3.1.3.5, 3.1.3.-). Catalysed by 5'/3'-nucleotidase: surE; pyrimidine 5'-nucleotidase: yjjG.
  dCMP => Deoxycytidine. dCMP + H2O <=> Deoxycytidine + Orthophosphate (R01664, EC 3.1.3.5, 3.1.3.-). Catalysed by 5'/3'-nucleotidase: surE; pyrimidine 5'-nucleotidase: yjjG.
  dCMP <=> dCDP. ATP + dCMP <=> ADP + dCDP (R01665, EC 2.7.4.25). Catalysed by CMP/dCMP kinase: cmk.
  dCTP => dUTP. dCTP + H2O <=> dUTP + Ammonia (R02325, EC 3.5.4.13). Catalysed by dCTP deaminase: dcd (AB3X08_14265).
  dTMP => Thymidine. dTMP + H2O <=> Thymidine + Orthophosphate (R01569, EC 3.1.3.5, 3.1.3.-). Catalysed by 5'/3'-nucleotidase: surE; pyrimidine 5'-nucleotidase: yjjG.
  dTMP => Thymine. dTMP + H2O <=> Thymine + 2-Deoxy-D-ribose 1-phosphate (R12956, EC 3.2.2.10). Catalysed by pyrimidine/purine-5'-nucleotide nucleosidase: ppnN.
  dTTP => dTMP. dTTP + H2O <=> dTMP + Diphosphate (R11323, EC 3.6.1.9). Catalysed by nucleoside triphosphate diphosphatase: mazG (AB3X08_06630).
  Adenosine <=> Adenine. Adenosine + Orthophosphate <=> Adenine + alpha-D-Ribose 1-phosphate (R01561, EC 2.4.2.1). Catalysed by purine-nucleoside/S-methyl-5'-thioadenosine phosphorylase / adenosine deaminase: pgeF.
  Xanthine => Xanthosine 5'-phosphate. Xanthosine 5'-phosphate + Diphosphate <=> Xanthine + 5-Phospho-alpha-D-ribose 1-diphosphate (R02142, EC 2.4.2.8). Catalysed by hypoxanthine phosphoribosyltransferase: AB3X08_14970.
  Xanthosine 5'-phosphate => Xanthosine. Xanthosine 5'-phosphate + H2O <=> Xanthosine + Orthophosphate (R02719, EC 3.1.3.5). Catalysed by 5'/3'-nucleotidase: surE.
  ATP => AMP. ATP + H2O <=> AMP + Diphosphate (R00087, EC 3.6.1.9). Catalysed by nucleoside triphosphate diphosphatase: mazG.
  GTP => GMP. GTP + H2O <=> GMP + Diphosphate (R00426, EC 3.6.1.9). Catalysed by nucleoside triphosphate diphosphatase: mazG.
  UTP => UMP. UTP + H2O <=> UMP + Diphosphate (R00662, EC 3.6.1.9). Catalysed by nucleoside triphosphate diphosphatase: mazG.
  CTP => CMP. CTP + H2O <=> CMP + Diphosphate (R00515, EC 3.6.1.9). Catalysed by nucleoside triphosphate diphosphatase: mazG.
  XTP => Xanthosine 5'-phosphate. XTP + H2O <=> Xanthosine 5'-phosphate + Diphosphate (R02720, EC 3.6.1.66). Catalysed by XTP/dITP diphosphohydrolase: rdgB (AB3X08_04880).
  dIDP <=> dITP. ATP + dIDP <=> ADP + dITP (R03530, EC 2.7.4.6). Catalysed by nucleoside-diphosphate kinase: ndk.
  dITP => 2'-Deoxyinosine 5'-phosphate. dITP + H2O <=> 2'-Deoxyinosine 5'-phosphate + Diphosphate (R03531, EC 3.6.1.66). Catalysed by XTP/dITP diphosphohydrolase: rdgB.
  2'-Deoxyinosine 5'-phosphate => Deoxyinosine. 2'-Deoxyinosine 5'-phosphate + H2O <=> Deoxyinosine + Orthophosphate (R12958, EC 3.1.3.5). Catalysed by 5'/3'-nucleotidase: surE.
  IDP <=> ITP. ATP + IDP <=> ADP + ITP (R00722, EC 2.7.4.6). Catalysed by nucleoside-diphosphate kinase: ndk.
  dAMP => Deoxyadenosine. dAMP + H2O <=> Deoxyadenosine + Orthophosphate (R02088, EC 3.1.3.5). Catalysed by 5'/3'-nucleotidase: surE.

Modules complete in this genome:
  Adenine ribonucleotide biosynthesis, IMP => ADP,ATP (M00049)
  Guanine ribonucleotide biosynthesis, IMP => GDP,GTP (M00050)
  Pyrimidine deoxyribonucleotide biosynthesis, UDP => dTTP (M00938)
